One subsystem of Path2Models BMID000000142629, a genome-scale metabolic model of Lactococcus lactis subsp. lactis IO-1: 19 reactions and 22 genes.
The model assigns no subsystems; reactions are grouped by the KEGG pathway of their KEGG reaction, so a group may be only a fragment of its pathway. Arrows are two-way because the pipeline did not curate directions.

1. ATP:L-aspartate 4-phosphotransferase, EC 2.7.2.4
   ATP + L-aspartate(1-) ⇌ 4-phosphonato-L-aspartic acid(2-) + ADP  (intracellular)
   Genes: lilo_0672

2. L-Aspartate-4-semialdehyde:NADP+ oxidoreductase (phosphorylating), EC 1.2.1.11
   H(+) + 4-phosphonato-L-aspartic acid(2-) + NADPH ⇌ L-aspartate 4-semialdehyde + NADP(+) + phosphate  (intracellular)
   Genes: lilo_1546

3. L-Homoserine:NAD+ oxidoreductase, EC 1.1.1.3
   H(+) + NADH(2-) + L-aspartate 4-semialdehyde ⇌ L-homoserine zwitterion + NAD(+)  (intracellular)
   Genes: lilo_1061

4. ATP:L-homoserine O-phosphotransferase, EC 2.7.1.39
   H(+) + O-phosphonato-L-homoserine(2-) + ADP ⇌ ATP + L-homoserine zwitterion  (intracellular)
   Genes: lilo_1062

5. L-homoserine:NADP+ oxidoreductase, EC 1.1.1.3
   H(+) + L-aspartate 4-semialdehyde + NADPH ⇌ L-homoserine zwitterion + NADP(+)  (intracellular)
   Genes: lilo_1061

6. 3-Phospho-D-glycerate:NAD+ 2-oxidoreductase, EC 1.1.1.95
   H(+) + NADH(2-) + 3-phospho-hydroxypyruvate ⇌ 3-phospho-D-glycerate + NAD(+)  (intracellular)
   Genes: lilo_0490

7. 2-Phospho-D-glycerate 2,3-phosphomutase, EC 5.4.2.1, 5.4.2.4
   3-phospho-D-glycerate ⇌ 2-phospho-D-glycerate  (intracellular)
   Genes: lilo_0303 or lilo_0898 or lilo_1260 or lilo_1695 or lilo_1722

8. ATP:(R)-glycerate 3-phosphotransferase, EC 2.7.1.31
   H(+) + 3-phospho-D-glycerate + ADP ⇌ D-glycerate + ATP  (intracellular)
   Genes: lilo_0792

9. dihydrolipoylprotein:NAD+ oxidoreductase, EC 1.8.1.4
   H(+) + NADH(2-) + lipoylprotein ⇌ dihydrolipoylprotein + NAD(+)  (intracellular)
   Genes: lilo_0033

10. S-aminomethyldihydrolipoylprotein:(6S)-tetrahydrofolate aminomethyltransferase (ammonia-forming), EC 2.1.2.10
   NH4(+) + dihydrolipoylprotein + (6R)-5,10-methylenetetrahydrofolate ⇌ (6S)-5,6,7,8-tetrahydrofolate + S(8)-aminomethyldihydrolipoylprotein  (intracellular)
   Genes: lilo_0487

11. 5,10-Methylenetetrahydrofolate:glycine hydroxymethyltransferase, EC 2.1.2.1
   (6R)-5,10-methylenetetrahydrofolate + H2O + glycine ⇌ L-serine + (6S)-5,6,7,8-tetrahydrofolate  (intracellular)
   Genes: lilo_0487

12. O-phospho-L-serine phosphohydrolase, EC 3.1.3.2, 3.1.3.26, 3.1.3.3, 3.1.3.8
   H2O + O-phospho-L-serine ⇌ L-serine + phosphate  (intracellular)
   Genes: lilo_0491

13. L-serine ammonia-lyase, EC 4.2.1.13, 4.3.1.15, 4.3.1.17, 4.3.1.19
   NH4(+) + pyruvate ⇌ L-serine  (intracellular)
   Genes: lilo_0761 or lilo_0762 or lilo_1116

14. L-serine hydro-lyase [adding 1-C-(indol-3-yl)glycerol 3-phosphate; L-tryptophan and glyceraldehyde-3-phosphate-forming], EC 4.2.1.20
   H2O + D-glyceraldehyde 3-phosphate + L-tryptophan zwitterion ⇌ L-serine + (1S,2R)-1-C-(indol-3-yl)glycerol 3-phosphate(2-)  (intracellular)
   Genes: lilo_1380 or lilo_1381

15. L-Serine:glyoxylate aminotransferase, EC 2.6.1.45
   L-serine + glyoxylate ⇌ glycine + 3-hydroxypyruvate  (intracellular)
   Genes: lilo_0487

16. 3-Phosphoserine:2-oxoglutarate aminotransferase, EC 2.6.1.52
   2-oxoglutarate + O-phospho-L-serine ⇌ 3-phospho-hydroxypyruvate + L-glutamate  (intracellular)
   Genes: lilo_0489

17. L-threonine ammonia-lyase (2-oxobutanoate-forming), EC 4.3.1.19
   NH4(+) + 2-oxobutanoate ⇌ L-threonine zwitterion  (intracellular)
   Genes: lilo_1116

18. O-phospho-L-homoserine phosphate-lyase (adding water;L-threonine-forming), EC 4.2.3.1, 4.2.99.2
   O-phosphonato-L-homoserine(2-) + H2O ⇌ L-threonine zwitterion + phosphate  (intracellular)
   Genes: lilo_2085

19. Trimethylaminoacetate:L-homosysteine S-methyltransferase, EC 2.1.1.5
   homocysteine zwitterion + betaine ⇌ N,N-dimethylglycine zwitterion + L-methionine zwitterion  (intracellular)
   Genes: lilo_1193

Subsystem: Glycine, serine and threonine metabolism